Reactions with no subsystem in Lacticaseibacillus rhamnosus (part 1 of 2)
Subsystem of Lactobacillus rhamnosus strain RI-004 (Tjmoutinho/Lactobacillus), a genome-scale metabolic model of Lacticaseibacillus rhamnosus. It holds 300 reactions and 224 genes.

- H2O + N-Acyl-L-aspartate <-> L-Aspartate + Carboxylic acid in the cytosol. N-Acyl-L-aspartate amidohydrolase (EC 3.5.1.15), encoded by 47715_._244_._peg_._452.
- H2O + gly-asp-L <-> Glycine + L-Aspartate in the cytosol. aminopeptidase (EC 3.4.13.18), encoded by 47715_._244_._peg_._717 or (47715_._244_._peg_._1372 or 47715_._244_._peg_._2917).
- H2O + Gly-Phe <-> Glycine + L-Phenylalanine in the cytosol. Gly-Phe aminopeptidase (EC 3.4.11.2), encoded by 47715_._244_._peg_._717 or (47715_._244_._peg_._1372 or 47715_._244_._peg_._2917).
- H2O + L-alanylglycine <-> Glycine + L-Alanine in the cytosol. aminopeptidase (EC 3.4.13.18), encoded by 47715_._244_._peg_._717 or (47715_._244_._peg_._1372 or 47715_._244_._peg_._2917).
- H2O + Gly-Tyr <-> Glycine + L-Tyrosine in the cytosol. Gly-Try aminopeptidase (EC 3.4.11.2), encoded by 47715_._244_._peg_._717 or (47715_._244_._peg_._1372 or 47715_._244_._peg_._2917).
- H2O + Gly-Gln <-> Glycine + L-Glutamine in the cytosol. aminopeptidase (EC 3.4.13.18), encoded by 47715_._244_._peg_._717 or (47715_._244_._peg_._1372 or 47715_._244_._peg_._2917).
- H2O + Gly-Cys <-> Glycine + L-Cysteine in the cytosol. Gly-Cys aminopeptidase (EC 3.4.11.2), encoded by 47715_._244_._peg_._717 or (47715_._244_._peg_._1372 or 47715_._244_._peg_._2917).
- H2O + gly-glu-L <-> L-Glutamate + Glycine in the cytosol. methionyl aminopeptidase, encoded by 47715_._244_._peg_._717 or (47715_._244_._peg_._1372 or 47715_._244_._peg_._2917).
- ATP + L-Glutamate + 10-Formyltetrahydrofolate -> ADP + Phosphate + H+ + 10-Formyl-THF-L-glutamate in the cytosol. 10-Formyltetrahydrofolate:L-glutamate ligase (ADP-forming) (EC 6.3.2.12, 6.3.2.17), encoded by 47715_._244_._peg_._1200 and 47715_._244_._peg_._1200.
- H2O + ala-L-glu-L <-> L-Glutamate + L-Alanine in the cytosol. methionyl aminopeptidase, encoded by 47715_._244_._peg_._717 or (47715_._244_._peg_._1372 or 47715_._244_._peg_._2917).
- 2-Oxoglutarate + 4-Hydroxy-L-glutamate <-> L-Glutamate + 4-Hydroxy-2-oxoglutarate in the cytosol. 4-Hydroxy-L-glutamate:2-oxoglutarate aminotransferase (EC 2.6.1.23), encoded by 47715_._244_._peg_._1371 or 47715_._244_._peg_._2145.
- ATP + L-Glutamate + H+ <-> ADP + L-Glutamyl 1-phosphate in the cytosol. ATP:L-glutamate 1-phosphotransferase (EC 2.7.2.13), encoded by 47715_._244_._peg_._93.
- 41.2914 ATP + 0.00793966 NAD + 0.00793966 NADP + 0.00793966 CoA + 0.00793966 FAD + 0.00793966 Pyridoxal phosphate + 0.00793966 S-Adenosyl-L-methionine + 0.261005 L-Glutamate + 0.00793966 Heme + 0.00793966 Mn2+ + 0.409331 Glycine + 0.00793966 Zn2+ + 0.267561 L-Alanine + 0.0424026 GTP + 0.323695 L-Lysine + 0.148326 L-Aspartate + 0.00793966 GSH + 0.00793966 Sulfate + 0.193398 L-Arginine + 0.0261242 CTP + 0.261005 L-Glutamine + 0.216753 L-Serine + 0.00793966 TPP + 0.00793966 Cu2+ + 0.113498 L-Methionine + 0.0282247 UTP + 0.00793966 Ca2+ + 0.0544956 L-Tryptophan + 0.176189 L-Phenylalanine + 41.257 H+ + 0.11104 L-Tyrosine + 0.056954 L-Cysteine + 0.00793966 Tetrahydrofolate + 0.00793966 Cl- + 0.34746 L-Leucine + 0.0143428 dATP + 0.00793966 Putrescine + 0.0819482 L-Histidine + 0.161028 L-Proline + 0.148326 L-Asparagine + 0.00793966 Co2+ + 0.307716 L-Valine + 0.186842 L-Threonine + 0.00793966 Calomide + 0.00793966 10-Formyltetrahydrofolate + 0.00793966 K+ + 0.00793966 Riboflavin + 0.0125315 dGTP + 0.00793966 Mg + 0.00793966 Spermidine + 0.270429 L-Isoleucine + 0.00793966 5-Methyltetrahydrofolate + 0.0125315 dCTP + 0.0143428 TTP + 0.00793966 Siroheme + 0.00180606 Bactoprenyl diphosphate + 0.00793966 Fe2+ + 0.00793966 fe3 + 0.00180606 tcam + 0.00793966 ACP + 0.00793966 2-Demethylmenaquinone 8 + 0.00793966 Menaquinone 8 + 0.00858713 phosphatidylethanolamine dioctadecanoyl + 0.00858713 Phosphatidylglycerol dioctadecanoyl + 0.00793966 Ubiquinone-8 + 0.00180606 Peptidoglycan polymer (n subunits) + 0.00180606 glycerol teichoic acid (n=45), linked, unsubstituted + 0.00180606 glycerol teichoic acid (n=45), linked, D-ala substituted + 0.00180606 glycerol teichoic acid (n=45), linked, glucose substituted + 0.00858713 Diisoheptadecanoylphosphatidylethanolamine + 0.00858713 Dianteisoheptadecanoylphosphatidylethanolamine + 0.00858713 Diisoheptadecanoylphosphatidylglycerol + 0.00858713 Dianteisoheptadecanoylphosphatidylglycerol + 0.00180606 Stearoyllipoteichoic acid (n=24), linked, unsubstituted + 0.00180606 Isoheptadecanoyllipoteichoic acid (n=24), linked, unsubstituted + 0.00180606 Anteisoheptadecanoyllipoteichoic acid (n=24), linked, unsubstituted + 0.00180606 Stearoyllipoteichoic acid (n=24), linked, glucose substituted + 0.00180606 Isoheptadecanoyllipoteichoic acid (n=24), linked, glucose substituted + 0.00180606 Anteisoheptadecanoyllipoteichoic acid (n=24), linked, glucose substituted + 0.00180606 Stearoyllipoteichoic acid (n=24), linked, N-acetyl-D-glucosamine + 0.00180606 Isoheptadecanoyllipoteichoic acid (n=24), linked, N-acetyl-D-glucosamine + 0.00180606 Anteisoheptadecanoyllipoteichoic acid (n=24), linked, N-acetyl-D-glucosamine + 0.00180606 Stearoyllipoteichoic acid (n=24), linked, D-alanine substituted + 0.00180606 Isoheptadecanoyllipoteichoic acid (n=24), linked, D-alanine substituted + 0.00180606 Anteisoheptadecanoyllipoteichoic acid (n=24), linked, D-alanine substituted + 0.00858713 Stearoylcardiolipin (B. subtilis) + 0.00858713 Isoheptadecanoylcardiolipin (B. subtilis) + 0.00858713 Anteisoheptadecanoylcardiolipin (B. subtilis) + Protein biosynthesis + DNA replication + RNA transcription -> 45.354 H2O + 41.257 ADP + 41.2491 Phosphate + 0.184895 PPi + 0.00793966 Dimethylbenzimidazole + 0.00793966 Cobinamide + Biomass + 0.00793966 apo-ACP + 0.00722423 Peptidoglycan polymer (n-1 subunits) in the cytosol. GramPositiveBiomass auto biomass, no gene assigned.
- Undecaprenyl-diphospho-N-acetylmuramoyl--N-acetylglucosamine-L-ala-D-glu-meso-2-6-diaminopimeloyl-D-ala-D-ala + Peptidoglycan polymer (n-1 subunits) <-> Bactoprenyl diphosphate + Peptidoglycan polymer (n subunits) in the cytosol. Peptidoglycan subunit synthesis, encoded by 47715_._244_._peg_._1249 or 47715_._244_._peg_._1596 or 47715_._244_._peg_._2150.
- Prenol-45n teichoic acid-glucose substituted + Peptidoglycan polymer (n-1 subunits) -> H+ + Undecaprenylphosphate + glycerol teichoic acid (n=45), linked, glucose substituted in the cytosol. Teichoic acid (glucose substituted) export (EC 3.6.3.40), no gene assigned.
- Prenol-45n teichoic acid-alanine substituted + Peptidoglycan polymer (n-1 subunits) -> H+ + Undecaprenylphosphate + glycerol teichoic acid (n=45), linked, D-ala substituted in the cytosol. Teichoic acid (D-alanine substituted) export (EC 3.6.3.40), no gene assigned.
- Prenol-45n teichoic acid + Peptidoglycan polymer (n-1 subunits) -> H+ + Undecaprenylphosphate + glycerol teichoic acid (n=45), linked, unsubstituted in the cytosol. Teichoic acid (unsubstituted) export (EC 3.6.3.40), no gene assigned.
- H2O + ala-L-Thr-L <-> L-Alanine + L-Threonine in the cytosol. methionyl aminopeptidase, encoded by 47715_._244_._peg_._717 or (47715_._244_._peg_._1372 or 47715_._244_._peg_._2917).
- H2O + Ala-Gln <-> L-Alanine + L-Glutamine in the cytosol. aminopeptidase (EC 3.4.13.18), encoded by 47715_._244_._peg_._717 or (47715_._244_._peg_._1372 or 47715_._244_._peg_._2917).
- H2O + ala-L-asp-L <-> L-Alanine + L-Aspartate in the cytosol. aminopeptidase (EC 3.4.13.18), encoded by 47715_._244_._peg_._717 or (47715_._244_._peg_._1372 or 47715_._244_._peg_._2917).
- H2O + Ala-His <-> L-Alanine + L-Histidine in the cytosol. aminopeptidase (EC 3.4.13.18), encoded by 47715_._244_._peg_._717 or (47715_._244_._peg_._1372 or 47715_._244_._peg_._2917).
- H2O + H+ + met-L-ala-L <-> L-Alanine + L-Methionine in the cytosol. methionyl aminopeptidase, encoded by 47715_._244_._peg_._717 or (47715_._244_._peg_._1372 or 47715_._244_._peg_._2917).
- H2O + Gly-Met <-> Glycine + L-Methionine in the cytosol. aminopeptidase (EC 3.4.13.18), encoded by 47715_._244_._peg_._717 or (47715_._244_._peg_._1372 or 47715_._244_._peg_._2917).
- H2O + Gly-Leu <-> Glycine + L-Leucine in the cytosol. Gly-Leu aminopeptidase (EC 3.4.11.2), encoded by 47715_._244_._peg_._717 or (47715_._244_._peg_._1372 or 47715_._244_._peg_._2917).
- H2O + Glycodeoxycholate <-> Glycine + Deoxycholate in the cytosol. Glycodeoxycholate amidohydrolase (EC 3.5.1.24), encoded by 47715_._244_._peg_._740.
- H2O + gly-asn-L <-> Glycine + L-Asparagine in the cytosol. methionyl aminopeptidase, encoded by 47715_._244_._peg_._717 or (47715_._244_._peg_._1372 or 47715_._244_._peg_._2917).
- H2O + Taurodeoxycholate <-> Taurine + Deoxycholate in the cytosol. Taurodeoxycholate amidohydrolase (EC 3.5.1.24), encoded by 47715_._244_._peg_._740.
- H2O + H+ + N(alpha)-Benzyloxycarbonyl-L-leucine <-> CO2 + L-Leucine + Phenylcarbinol in the cytosol. N(alpha)-Benzyloxycarbonyl-L-leucine urethanehydrolase (EC 3.5.1.64), encoded by 47715_._244_._peg_._2362.
- H2O + 2 NAD + L-Histidinol <-> 2 NADH + 3 H+ + L-Histidine in the cytosol. L-Histidinol:NAD+ oxidoreductase (EC 1.1.1.23), encoded by 47715_._244_._peg_._2619.
- ATP + L-Tyrosine + L-Cysteine + 1-deoxy-D-xylulose5-phosphate -> H2O + CO2 + PPi + AMP + L-Alanine + 2 H+ + 4-Methyl-5--2-phosphoethyl-thiazole + 4-Hydroxy-benzylalcohol in the cytosol. thiazole phosphate synthesis, encoded by 47715_._244_._peg_._1162.
- H2O + O-Acylcarnitine <-> Carboxylic acid + H+ + Carnitine in the cytosol. O-Acylcarnitine acylhydrolase (EC 3.1.1.28), encoded by 47715_._244_._peg_._31.
- H2O + Acyl-CoA <-> CoA + Carboxylic acid + 2 H+ in the cytosol. Acyl-CoA hydrolase (EC 3.1.2.18, 3.1.2.19, 3.1.2.20), encoded by 47715_._244_._peg_._1510.
- 24 UDP-glucose + Palmitoyllipoteichoic acid (n=24), linked, unsubstituted <-> 24 UDP + Palmitoyllipoteichoic acid (n=24), linked, glucose substituted in the cytosol. palmitoyl-lipoteichoic acid synthesis (n=24), linked, glucose substituted (EC 2.4.1.52), encoded by 47715_._244_._peg_._1152 or 47715_._244_._peg_._1153 or 47715_._244_._peg_._1368 or 47715_._244_._peg_._1369 or 47715_._244_._peg_._2369 or 47715_._244_._peg_._2370.
- ATP + CoA + fa6 -> PPi + AMP + fa6coa in the cytosol. FACOAL160(ISO) (EC 6.2.1.3), encoded by 47715_._244_._peg_._684.
- CoA + 2 H+ + 14-methyl-pentadecanoyl-ACP <-> fa6coa + ACP in the cytosol. 14-methyl-pentadecanoyl-ACP:[acyl-carrier-protein] transferase (EC 2.3.1.0), encoded by 47715_._244_._peg_._2422.
- CoA + Myristoyl-ACP <-> Myristoyl-CoA + ACP in the cytosol. [Acyl-carrier-protein] acetyltransferase, encoded by 47715_._244_._peg_._2422.
- CoA + H+ + Octodecanoyl-ACP <-> strcoa + ACP in the cytosol. stearyl-ACP:[acyl-carrier-protein] transferase (EC 2.3.1.3), encoded by 47715_._244_._peg_._2422.
- CoA + 2 H+ + 13-methyl-tetra-decanoyl-ACP <-> fa3coa + ACP in the cytosol. 13-methyl-tetra-decanoyl-ACP:[acyl-carrier-protein] transferase (EC 2.3.1.0), encoded by 47715_._244_._peg_._2422.
- 2-Methylbutyryl-CoA + ACP <-> CoA + H+ + 2-methylbutyryl-ACP in the cytosol. 2-methylbutanoyl-CoA:[acyl-carrier-protein] transferase (EC 2.3.1.0), encoded by 47715_._244_._peg_._2422.
- Malonyl-acyl-carrierprotein- + 2-methylbutyryl-ACP -> CO2 + ACP + 4-methyl-3-oxo-hexanoyl-ACP in the cytosol. 4-methyl-3-oxo-hexanoyl-ACP:malonyl-[acyl-carrier-protein] C-acyltransferase (decarboxylating) (EC 2.3.1.0), encoded by 47715_._244_._peg_._2420 and 47715_._244_._peg_._2425.
- Isobutyryl-CoA + ACP <-> CoA + H+ + isobutyryl-ACP in the cytosol. 2-methylpropionyl-CoA:[acyl-carrier-protein] transferase (EC 2.3.1.0), encoded by 47715_._244_._peg_._2422.
- Malonyl-acyl-carrierprotein- + isobutyryl-ACP -> CO2 + ACP + 4-methyl-3-oxo-pentanoyl-ACP in the cytosol. 2-methylpropionyl-ACP:malonyl-[acyl-carrier-protein] C-acyltransferase (decarboxylating) (EC 2.3.1.0), encoded by 47715_._244_._peg_._2420 and 47715_._244_._peg_._2425.
- CoA + 2 H+ + 14-methyl-hexa-decanoyl-ACP <-> fa12coa + ACP in the cytosol. 14-methyl-hexa-decanoyl-ACP:[acyl-carrier-protein] transferase (EC 2.3.1.0), encoded by 47715_._244_._peg_._2422.
- Glycerol-3-phosphate + fa12coa -> CoA + 1-anteisoheptadecanoyl-sn-glycerol 3-phosphate in the cytosol. anteisoheptadecanoyl-glycerol-3-phosphate O-acyltransferase (EC 2.3.1.15), no gene assigned.
- fa12coa + 1-anteisoheptadecanoyl-sn-glycerol 3-phosphate -> CoA + H+ + 1,2-dianteisoheptadecanoyl-sn-glycerol 3-phosphate in the cytosol. anteisoheptadecanoyl-1-acylglycerol-3-phosphate O-acyltransferase (EC 2.3.1.51), no gene assigned.
- ATP + 1,2-Dianteisoheptadecanoyl-sn-glycerol <-> ADP + 1,2-dianteisoheptadecanoyl-sn-glycerol 3-phosphate in the cytosol. anteisoheptadecanoyl-Diacylglycerol kinase (EC 2.7.1.107), encoded by 47715_._244_._peg_._209.
- CTP + 1,2-dianteisoheptadecanoyl-sn-glycerol 3-phosphate <-> PPi + H+ + CDP-1,2-dianteisoheptadecanoylglycerol in the cytosol. anteisoheptadecanoyl-phosphatidate cytidylyltransferase (EC 2.7.7.41), encoded by 47715_._244_._peg_._2335.
- Glycerol-3-phosphate + CDP-1,2-dianteisoheptadecanoylglycerol <-> CMP + Dianteisoheptadecanoylphosphatidylglycerophosphate in the cytosol. anteisoheptadecanoyl-CDPdiacylglycerol:sn-glycerol-3-phosphate 3-phosphatidyltransferase (EC 2.7.8.5), encoded by 47715_._244_._peg_._46.
- H2O + Dianteisoheptadecanoylphosphatidylglycerophosphate -> Phosphate + H+ + Dianteisoheptadecanoylphosphatidylglycerol in the cytosol. anteisoheptadecanoyl-Phosphatidylglycerophosphate phosphohydrolase (EC 3.1.3.27), no gene assigned.
- 2 Dianteisoheptadecanoylphosphatidylglycerol -> Glycerol + Anteisoheptadecanoylcardiolipin (B. subtilis) in the cytosol. anteisoheptadecanoyl-cardiolipin synthase, no gene assigned.
- H2O + Glycerophosphoglycerol <-> H+ + Glycerol-3-phosphate + Glycerol in the cytosol. Glycerophosphodiester phosphodiesterase (Glycerophosphoglycerol) (EC 3.1.4.46), encoded by 47715_._244_._peg_._1242 or 47715_._244_._peg_._1600 or 47715_._244_._peg_._450.
- Glycerol-3-phosphate + CDP-1,2-diisopentadecanoylglycerol <-> CMP + Diisopentadecanoylphosphatidylglycerophosphate in the cytosol. isopentadecanoyl-CDPdiacylglycerol:sn-glycerol-3-phosphate 3-phosphatidyltransferase (EC 2.7.8.5), encoded by 47715_._244_._peg_._46.
- Glycerol-3-phosphate + CDP-1,2-dianteisopentadecanoylglycerol <-> CMP + Dianteisopentadecanoylphosphatidylglycerophosphate in the cytosol. anteisopentadecanoyl-CDPdiacylglycerol:sn-glycerol-3-phosphate 3-phosphatidyltransferase (EC 2.7.8.5), encoded by 47715_._244_._peg_._46.
- Glycerol-3-phosphate + CDP-1,2-dihexadecanoylglycerol <-> CMP + Phosphatidylglycerophosphate dihexadecanoyl in the cytosol. Phosphatidylglycerol synthase (n-C16:0) (EC 2.7.8.5), encoded by 47715_._244_._peg_._46.
- Glycerol-3-phosphate + CDP-1,2-dioctadec-11-enoylglycerol <-> CMP + Phosphatidylglycerophosphate dioctadec-11-enoyl in the cytosol. Phosphatidylglycerol synthase (n-C18:1) (EC 2.7.8.5), encoded by 47715_._244_._peg_._46.
- Glycerol-3-phosphate + CDP-1,2-diisohexadecanoylglycerol <-> CMP + Diisohexadecanoylphosphatidylglycerophosphate in the cytosol. isohexadecanoyl-CDPdiacylglycerol:sn-glycerol-3-phosphate 3-phosphatidyltransferase (EC 2.7.8.5), encoded by 47715_._244_._peg_._46.
- Glycerol-3-phosphate + Menaquinone 8 -> Glycerone-phosphate + Menaquinol 8 in the cytosol. glycerol-3-phosphate dehydrogenase (menaquinone-8) (EC 1.1.99.5), encoded by 47715_._244_._peg_._2734.
- Glycerol-3-phosphate + CDP-1,2-dioctadecanoylglycerol <-> CMP + Phosphatidylglycerophosphate dioctadecanoyl in the cytosol. Phosphatidylglycerol synthase (n-C18:0) (EC 2.7.8.5), encoded by 47715_._244_._peg_._46.
- Glycerol-3-phosphate + CDP-1,2-ditetradec-7-enoylglycerol <-> CMP + Phosphatidylglycerophosphate ditetradec-7-enoyl in the cytosol. Phosphatidylglycerol synthase (n-C14:1) (EC 2.7.8.5), encoded by 47715_._244_._peg_._46.
- Glycerol-3-phosphate + CDP-1,2-ditetradecanoylglycerol <-> CMP + Phosphatidylglycerophosphate ditetradecanoyl in the cytosol. Phosphatidylglycerol synthase (n-C14:0) (EC 2.7.8.5), encoded by 47715_._244_._peg_._46.
- Glycerol-3-phosphate + CDP-1,2-diisoheptadecanoylglycerol <-> CMP + Diisoheptadecanoylphosphatidylglycerophosphate in the cytosol. isoheptadecanoyl-CDPdiacylglycerol:sn-glycerol-3-phosphate 3-phosphatidyltransferase (EC 2.7.8.5), encoded by 47715_._244_._peg_._46.
- H2O + Diisoheptadecanoylphosphatidylglycerophosphate -> Phosphate + H+ + Diisoheptadecanoylphosphatidylglycerol in the cytosol. isoheptadecanoyl-Phosphatidylglycerophosphate phosphohydrolase (EC 3.1.3.27), no gene assigned.
- 2 Diisoheptadecanoylphosphatidylglycerol -> Glycerol + Isoheptadecanoylcardiolipin (B. subtilis) in the cytosol. isoheptadecanoyl-cardiolipin synthase, no gene assigned.
- Glycerol-3-phosphate + CDP-1,2-diisotetradecanoylglycerol <-> CMP + Diisotetradecanoylphosphatidylglycerophosphate in the cytosol. isotetradecanoyl-CDPdiacylglycerol:sn-glycerol-3-phosphate 3-phosphatidyltransferase (EC 2.7.8.5), encoded by 47715_._244_._peg_._46.
- Glycerol-3-phosphate + CDP-1,2-didodecanoylglycerol <-> CMP + Phosphatidylglycerophosphate didodecanoyl in the cytosol. Phosphatidylglycerol synthase (n-C12:0) (EC 2.7.8.5), encoded by 47715_._244_._peg_._46.
- Glycerol-3-phosphate + CDP-1,2-dihexadec-9-enoylglycerol <-> CMP + Phosphatidylglycerophosphate dihexadec-9-enoyl in the cytosol. Phosphatidylglycerol synthase (n-C16:1) (EC 2.7.8.5), encoded by 47715_._244_._peg_._46.
- Glycerol-3-phosphate + fa11coa -> CoA + 1-isoheptadecanoyl-sn-glycerol 3-phosphate in the cytosol. isoheptadecanoyl-glycerol-3-phosphate O-acyltransferase (EC 2.3.1.15), no gene assigned.
- fa11coa + 1-isoheptadecanoyl-sn-glycerol 3-phosphate -> CoA + H+ + 1,2-diisoheptadecanoyl-sn-glycerol 3-phosphate in the cytosol. isoheptadecanoyl-1-acylglycerol-3-phosphate O-acyltransferase (EC 2.3.1.51), no gene assigned.
- ATP + 1,2-Diisoheptadecanoyl-sn-glycerol <-> ADP + 1,2-diisoheptadecanoyl-sn-glycerol 3-phosphate in the cytosol. isoheptadecanoyl-Diacylglycerol kinase (EC 2.7.1.107), encoded by 47715_._244_._peg_._209.
- CTP + 1,2-diisoheptadecanoyl-sn-glycerol 3-phosphate <-> PPi + H+ + CDP-1,2-diisoheptadecanoylglycerol in the cytosol. isoheptadecanoyl-phosphatidate cytidylyltransferase (EC 2.7.7.41), encoded by 47715_._244_._peg_._2335.
- L-Serine + CDP-1,2-diisoheptadecanoylglycerol -> CMP + 2 H+ + Diisoheptadecanoylphosphatidylserine in the cytosol. isoheptadecanoyl-CDPdiacylglycerol-serine O-phosphatidyltransferase (EC 2.7.8.8), no gene assigned.
- 2 H+ + Diisoheptadecanoylphosphatidylserine -> CO2 + Diisoheptadecanoylphosphatidylethanolamine in the cytosol. isoheptadecanoyl-phosphatidylserine decarboxylase (EC 4.1.1.65), no gene assigned.
- 2 H+ + Glycerol-3-phosphate + ocdca -> H2O + 2-octadecanoyl-sn-glycerol 3-phosphate in the cytosol. Lysophospholipase L2 (2-acylglycerophosphotidate, n-C18:0) (EC 3.1.1.5), no gene assigned.
- H+ + ocdca + 2-octadecanoyl-sn-glycerol 3-phosphate -> H2O + 1,2-dioctadecanoyl-sn-glycerol 3-phosphate in the cytosol. Phospholipase A1 (phosphatidate, n-C18:0) (periplasm) (EC 3.1.1.32), no gene assigned.
- CTP + 1,2-dioctadecanoyl-sn-glycerol 3-phosphate <-> PPi + H+ + CDP-1,2-dioctadecanoylglycerol in the cytosol. CDP-diacylglycerol synthetase (n-C18:0) (EC 2.7.7.41), encoded by 47715_._244_._peg_._2335.
- ATP + 1,2-Diacyl-sn-glycerol dioctadecanoyl <-> ADP + 1,2-dioctadecanoyl-sn-glycerol 3-phosphate in the cytosol. diacylglycerol kinase (n-C18:0) (EC 2.7.1.107), encoded by 47715_._244_._peg_._209.
- L-Serine + CDP-1,2-dianteisoheptadecanoylglycerol -> CMP + 2 H+ + Dianteisoheptadecanoylphosphatidylserine in the cytosol. anteisoheptadecanoyl-CDPdiacylglycerol-serine O-phosphatidyltransferase (EC 2.7.8.8), no gene assigned.
- 2 H+ + Dianteisoheptadecanoylphosphatidylserine -> CO2 + Dianteisoheptadecanoylphosphatidylethanolamine in the cytosol. anteisoheptadecanoyl-phosphatidylserine decarboxylase (EC 4.1.1.65), no gene assigned.
- CoA + 2 H+ + 12-methyl-tetra-decanoyl-ACP <-> fa4coa + ACP in the cytosol. 12-methyl-tetra-decanoyl-ACP:[acyl-carrier-protein] transferase (EC 2.3.1.0), encoded by 47715_._244_._peg_._2422.
- CoA + 2 H+ + 12-methyl-tridecanoyl-ACP <-> fa1coa + ACP in the cytosol. 12-methyl-tridecanoyl-ACP:[acyl-carrier-protein] transferase (EC 2.3.1.0), encoded by 47715_._244_._peg_._2422.
- CoA + 2 H+ + 15-methyl-hexa-decanoyl-ACP <-> fa11coa + ACP in the cytosol. 15-methyl-hexa-decanoyl-ACP:[acyl-carrier-protein] transferase (EC 2.3.1.0), encoded by 47715_._244_._peg_._2422.
- Isovaleryl-CoA + ACP <-> CoA + H+ + isovaleryl-ACP in the cytosol. 3-methylbutanoyl-CoA:[acyl-carrier-protein] transferase (EC 2.3.1.0), encoded by 47715_._244_._peg_._2422.
- Malonyl-acyl-carrierprotein- + isovaleryl-ACP -> CO2 + ACP + 5-methyl-3-oxo-hexanoyl-ACP in the cytosol. 3-methylbutanoyl-ACP:malonyl-[acyl-carrier-protein] C-acyltransferase (decarboxylating) (EC 2.3.1.0), encoded by 47715_._244_._peg_._2420 and 47715_._244_._peg_._2425.
- NADPH + H+ + 5-methyl-3-oxo-hexanoyl-ACP -> NADP + 5-methyl-3-hydroxy-hexanoyl-ACP in the cytosol. 5-methyl-3-oxo-hexanoyl-ACP:NADP+ oxidoreductase (EC 1.1.1.0), no gene assigned.
- 5-methyl-3-hydroxy-hexanoyl-ACP -> H2O + 5-methyl-trans-hex-2-enoyl-ACP in the cytosol. 5-methyl-3-hydroxy-hexanoyl-ACP hydro-lyase (EC 4.2.1.0), no gene assigned.
- NADPH + H+ + 5-methyl-trans-hex-2-enoyl-ACP -> NADP + 5-methyl-hexanoyl-ACP in the cytosol. 5-methyl-trans-hex-2-enoyl-ACP:NADP+ oxidoreductase (A-specific) (EC 1.3.1.0), no gene assigned.
- Malonyl-acyl-carrierprotein- + 5-methyl-hexanoyl-ACP -> CO2 + ACP + 7-methyl-3-oxo-octanoyl-ACP in the cytosol. 5-methyl-hexanoyl-ACP:malonyl-[acyl-carrier-protein] C-acyltransferase (decarboxylating) (EC 2.3.1.0), encoded by 47715_._244_._peg_._2420 and 47715_._244_._peg_._2425.
- NADPH + H+ + 7-methyl-3-oxo-octanoyl-ACP -> NADP + 7-methyl-3-hydroxy-octanoyl-ACP in the cytosol. 7-methyl-3-oxo-octanoyl-ACP:NADP+ oxidoreductase (EC 1.1.1.0), no gene assigned.
- 7-methyl-3-hydroxy-octanoyl-ACP -> H2O + 7-methyl-trans-oct-2-enoyl-ACP in the cytosol. 7-methyl-3-hydroxy-octanoyl-ACP hydro-lyase (EC 4.2.1.0), no gene assigned.
- NADPH + H+ + 7-methyl-trans-oct-2-enoyl-ACP -> NADP + 7-methyl-octanoyl-ACP in the cytosol. 7-methyl-trans-oct-2-enoyl-ACP:NADP+ oxidoreductase (A-specific) (EC 1.3.1.0), no gene assigned.
- Malonyl-acyl-carrierprotein- + 7-methyl-octanoyl-ACP -> CO2 + ACP + 9-methyl-3-oxo-decanoyl-ACP in the cytosol. 7-methyl-octanoyl-ACP:malonyl-[acyl-carrier-protein] C-acyltransferase (decarboxylating) (EC 2.3.1.0), encoded by 47715_._244_._peg_._2420 and 47715_._244_._peg_._2425.
- NADPH + H+ + 9-methyl-3-oxo-decanoyl-ACP -> NADP + 9-methyl-3-hydroxy-decanoyl-ACP in the cytosol. 9-methyl-3-oxo-decanoyl-ACP:NADP+ oxidoreductase (EC 1.1.1.0), no gene assigned.
- 9-methyl-3-hydroxy-decanoyl-ACP -> H2O + 9-methyl-trans-dec-2-enoyl-ACP in the cytosol. 9-methyl-3-hydroxy-decanoyl-ACP hydro-lyase (EC 4.2.1.0), no gene assigned.
- NADPH + H+ + 9-methyl-trans-dec-2-enoyl-ACP -> NADP + 9-methyl-decanoyl-ACP in the cytosol. 9-methyl-trans-dec-2-enoyl-ACP:NADP+ oxidoreductase (A-specific) (EC 1.3.1.0), no gene assigned.
- Malonyl-acyl-carrierprotein- + 9-methyl-decanoyl-ACP -> CO2 + ACP + 11-methyl-3-oxo-dodecanoyl-ACP in the cytosol. 9-methyl-decanoyl-ACP:malonyl-[acyl-carrier-protein] C-acyltransferase (decarboxylating) (EC 2.3.1.0), encoded by 47715_._244_._peg_._2420 and 47715_._244_._peg_._2425.
- NADPH + H+ + 11-methyl-3-oxo-dodecanoyl-ACP -> NADP + 11-methyl-3-hydroxy-dodecanoyl-ACP in the cytosol. 11-methyl-3-oxo-dodecanoyl-ACP:NADP+ oxidoreductase (EC 1.1.1.0), no gene assigned.
- 11-methyl-3-hydroxy-dodecanoyl-ACP -> H2O + 11-methyl-trans-dodec-2-enoyl-ACP in the cytosol. 11-methyl-3-hydroxy-dodecanoyl-ACP hydro-lyase (EC 4.2.1.0), no gene assigned.
- NADH + H+ + 11-methyl-trans-dodec-2-enoyl-ACP -> NAD + 11-methyl-dodecanoyl-ACP in the cytosol. 11-methyl-trans-dodec-2-enoyl-ACP:NAD+ oxidoreductase (A-specific) (EC 1.3.1.0), no gene assigned.
- Malonyl-acyl-carrierprotein- + 11-methyl-dodecanoyl-ACP -> CO2 + ACP + 13-methyl-3-oxo-tetra-decanoyl-ACP in the cytosol. 11-methyl-dodecanoyl-ACP:malonyl-[acyl-carrier-protein] C-acyltransferase (decarboxylating) (EC 2.3.1.0), encoded by 47715_._244_._peg_._2420 and 47715_._244_._peg_._2425.
- NADPH + H+ + 13-methyl-3-oxo-tetra-decanoyl-ACP -> NADP + 13-methyl-3-hydroxy-tetra-decanoyl-ACP in the cytosol. 13-methyl-3-oxo-tetra-decanoyl-ACP:NADP+ oxidoreductase (EC 1.1.1.0), no gene assigned.
- 13-methyl-3-hydroxy-tetra-decanoyl-ACP -> H2O + 13-methyl-trans-tetra-dec-2-enoyl-ACP in the cytosol. 13-methyl-3-hydroxy-tetra-decanoyl-ACP hydro-lyase (EC 4.2.1.0), no gene assigned.
- NADPH + H+ + 13-methyl-trans-tetra-dec-2-enoyl-ACP -> NADP + 13-methyl-tetra-decanoyl-ACP in the cytosol. 13-methyl-trans-tetra-dec-2-enoyl-ACP:NADP+ oxidoreductase (A-specific) (EC 1.3.1.0), no gene assigned.
- Malonyl-acyl-carrierprotein- + 13-methyl-tetra-decanoyl-ACP -> CO2 + ACP + 15-methyl-3-oxo-hexa-decanoyl-ACP in the cytosol. 13-methyl-tetra-decanoyl-ACP:malonyl-[acyl-carrier-protein] C-acyltransferase (decarboxylating) (EC 2.3.1.0), encoded by 47715_._244_._peg_._2420 and 47715_._244_._peg_._2425.
- NADPH + H+ + 15-methyl-3-oxo-hexa-decanoyl-ACP -> NADP + 15-methyl-3-hydroxy-hexa-decanoyl-ACP in the cytosol. 15-methyl-3-oxo-hexa-decanoyl-ACP:NADP+ oxidoreductase (EC 1.1.1.0), no gene assigned.
- 15-methyl-3-hydroxy-hexa-decanoyl-ACP -> H2O + 15-methyl-trans-hexa-dec-2-enoyl-ACP in the cytosol. 15-methyl-3-hydroxy-hexa-decanoyl-ACP hydro-lyase (EC 4.2.1.0), no gene assigned.
- NADPH + H+ + 15-methyl-trans-hexa-dec-2-enoyl-ACP -> NADP + 15-methyl-hexa-decanoyl-ACP in the cytosol. 15-methyl-trans-hexa-dec-2-enoyl-ACP:NADP+ oxidoreductase (A-specific) (EC 1.3.1.0), no gene assigned.
- NADPH + H+ + 4-methyl-3-oxo-hexanoyl-ACP -> NADP + 4-methyl-3-hydroxy-hexanoyl-ACP in the cytosol. 4-methyl-3-oxo-hexanoyl-ACP:NADP+ oxidoreductase (EC 1.1.1.0), no gene assigned.
- 4-methyl-3-hydroxy-hexanoyl-ACP -> H2O + 4-methyl-trans-hex-2-enoyl-ACP in the cytosol. 4-methyl-3-hydroxy-hexanoyl-ACP hydro-lyase (EC 4.2.1.0), no gene assigned.
- NADPH + H+ + 4-methyl-trans-hex-2-enoyl-ACP -> NADP + 4-methyl-hexanoyl-ACP in the cytosol. 4-methyl-trans-hex-2-enoyl-ACP:NADP+ oxidoreductase (A-specific) (EC 1.3.1.0), no gene assigned.
- Malonyl-acyl-carrierprotein- + 4-methyl-hexanoyl-ACP -> CO2 + ACP + 6-methyl-3-oxo-octanoyl-ACP in the cytosol. 4-methyl-hexanoyl-ACP:malonyl-[acyl-carrier-protein] C-acyltransferase (decarboxylating) (EC 2.3.1.0), encoded by 47715_._244_._peg_._2420 and 47715_._244_._peg_._2425.
- NADPH + H+ + 6-methyl-3-oxo-octanoyl-ACP -> NADP + 6-methyl-3-hydroxy-octanoyl-ACP in the cytosol. 6-methyl-3-oxo-octanoyl-ACP:NADP+ oxidoreductase (EC 1.1.1.0), no gene assigned.
- 6-methyl-3-hydroxy-octanoyl-ACP -> H2O + 6-methyl-trans-oct-2-enoyl-ACP in the cytosol. 6-methyl-3-hydroxy-octanoyl-ACP hydro-lyase (EC 4.2.1.0), no gene assigned.
- NADPH + H+ + 6-methyl-trans-oct-2-enoyl-ACP -> NADP + 6-methyl-octanoyl-ACP in the cytosol. 6-methyl-trans-oct-2-enoyl-ACP:NADP+ oxidoreductase (A-specific) (EC 1.3.1.0), no gene assigned.
- Malonyl-acyl-carrierprotein- + 6-methyl-octanoyl-ACP -> CO2 + ACP + 8-methyl-3-oxo-decanoyl-ACP in the cytosol. 6-methyl-octanoyl-ACP:malonyl-[acyl-carrier-protein] C-acyltransferase (decarboxylating) (EC 2.3.1.0), encoded by 47715_._244_._peg_._2420 and 47715_._244_._peg_._2425.
- NADPH + H+ + 8-methyl-3-oxo-decanoyl-ACP -> NADP + 8-methyl-3-hydroxy-decanoyl-ACP in the cytosol. 8-methyl-3-oxo-decanoyl-ACP:NADP+ oxidoreductase (EC 1.1.1.0), no gene assigned.
- 8-methyl-3-hydroxy-decanoyl-ACP -> H2O + 8-methyl-trans-dec-2-enoyl-ACP in the cytosol. 8-methyl-3-hydroxy-decanoyl-ACP hydro-lyase (EC 4.2.1.0), no gene assigned.
- NADPH + H+ + 8-methyl-trans-dec-2-enoyl-ACP -> NADP + 8-methyl-decanoyl-ACP in the cytosol. 8-methyl-trans-dec-2-enoyl-ACP:NADP+ oxidoreductase (A-specific) (EC 1.3.1.0), no gene assigned.
- Malonyl-acyl-carrierprotein- + 8-methyl-decanoyl-ACP -> CO2 + ACP + 10-methyl-3-oxo-dodecanoyl-ACP in the cytosol. 8-methyl-decanoyl-ACP:malonyl-[acyl-carrier-protein] C-acyltransferase (decarboxylating) (EC 2.3.1.0), encoded by 47715_._244_._peg_._2420 and 47715_._244_._peg_._2425.
- NADPH + H+ + 10-methyl-3-oxo-dodecanoyl-ACP -> NADP + 10-methyl-3-hydroxy-dodecanoyl-ACP in the cytosol. 10-methyl-3-oxo-dodecanoyl-ACP:NADP+ oxidoreductase (EC 1.1.1.0), no gene assigned.
- 10-methyl-3-hydroxy-dodecanoyl-ACP -> H2O + 10-methyl-trans-dodec-2-enoyl-ACP in the cytosol. 10-methyl-3-hydroxy-dodecanoyl-ACP hydro-lyase (EC 4.2.1.0), no gene assigned.
- NADH + H+ + 10-methyl-trans-dodec-2-enoyl-ACP -> NAD + 10-methyl-dodecanoyl-ACP in the cytosol. 10-methyl-trans-dodec-2-enoyl-ACP:NAD+ oxidoreductase (A-specific) (EC 1.3.1.0), no gene assigned.
- Malonyl-acyl-carrierprotein- + 10-methyl-dodecanoyl-ACP -> CO2 + ACP + 12-methyl-3-oxo-tetra-decanoyl-ACP in the cytosol. 10-methyl-dodecanoyl-ACP:malonyl-[acyl-carrier-protein] C-acyltransferase (decarboxylating) (EC 2.3.1.0), encoded by 47715_._244_._peg_._2420 and 47715_._244_._peg_._2425.
- NADPH + H+ + 12-methyl-3-oxo-tetra-decanoyl-ACP -> NADP + 12-methyl-3-hydroxy-tetra-decanoyl-ACP in the cytosol. 12-methyl-3-oxo-tetra-decanoyl-ACP:NADP+ oxidoreductase (EC 1.1.1.0), no gene assigned.
- 12-methyl-3-hydroxy-tetra-decanoyl-ACP -> H2O + 12-methyl-trans-tetra-dec-2-enoyl-ACP in the cytosol. 12-methyl-3-hydroxy-tetra-decanoyl-ACP hydro-lyase (EC 4.2.1.0), no gene assigned.
- NADPH + H+ + 12-methyl-trans-tetra-dec-2-enoyl-ACP -> NADP + 12-methyl-tetra-decanoyl-ACP in the cytosol. 12-methyl-trans-tetra-dec-2-enoyl-ACP:NADP+ oxidoreductase (A-specific) (EC 1.3.1.0), no gene assigned.
- Malonyl-acyl-carrierprotein- + 12-methyl-tetra-decanoyl-ACP -> CO2 + ACP + 14-methyl-3-oxo-hexa-decanoyl-ACP in the cytosol. 12-methyl-tetra-decanoyl-ACP:malonyl-[acyl-carrier-protein] C-acyltransferase (decarboxylating) (EC 2.3.1.0), encoded by 47715_._244_._peg_._2420 and 47715_._244_._peg_._2425.
- NADPH + H+ + 14-methyl-3-oxo-hexa-decanoyl-ACP -> NADP + 14-methyl-3-hydroxy-hexa-decanoyl-ACP in the cytosol. 14-methyl-3-oxo-hexa-decanoyl-ACP:NADP+ oxidoreductase (EC 1.1.1.0), no gene assigned.
- 14-methyl-3-hydroxy-hexa-decanoyl-ACP -> H2O + 14-methyl-trans-hexa-dec-2-enoyl-ACP in the cytosol. 14-methyl-3-hydroxy-hexa-decanoyl-ACP hydro-lyase (EC 4.2.1.0), no gene assigned.
- NADPH + H+ + 14-methyl-trans-hexa-dec-2-enoyl-ACP -> NADP + 14-methyl-hexa-decanoyl-ACP in the cytosol. 14-methyl-trans-hexa-dec-2-enoyl-ACP:NADP+ oxidoreductase (A-specific) (EC 1.3.1.0), no gene assigned.
- -> DNA replication in the cytosol. DNA replication, encoded by (47715_._244_._peg_._247 or 47715_._244_._peg_._249 or 47715_._244_._peg_._254 or 47715_._244_._peg_._774) and 47715_._244_._peg_._1072 and 47715_._244_._peg_._1078 and 47715_._244_._peg_._1278 and 47715_._244_._peg_._2283 and 47715_._244_._peg_._2512 and 47715_._244_._peg_._2548 and 47715_._244_._peg_._255 and 47715_._244_._peg_._2555 and 47715_._244_._peg_._2556 and 47715_._244_._peg_._256 and 47715_._244_._peg_._2567 and 47715_._244_._peg_._2588 and 47715_._244_._peg_._2595 and 47715_._244_._peg_._2596 and 47715_._244_._peg_._260 and 47715_._244_._peg_._261 and 47715_._244_._peg_._2933 and 47715_._244_._peg_._2954.
- ATP + Guanidinoethyl methyl phosphate <-> ADP + H+ + N'-Phosphoguanidinoethyl methyl phosphate in the cytosol. ATP:guanidinoethyyl-methyl-phosphate phosphotransferase (EC 2.7.3.7), encoded by 47715_._244_._peg_._1477.
- ATP + H+ + ribose-5-phosphate <-> ADP + Ribose 1,5-bisphosphate in the cytosol. ATP:D-ribose-5-phosphate 1-phosphotransferase (EC 2.7.1.18), encoded by 47715_._244_._peg_._2030.
- 24 UDP-glucose + Isopentadecanoyllipoteichoic acid (n=24), linked, unsubstituted <-> 24 UDP + Isopentadecanoyllipoteichoic acid (n=24), linked, glucose substituted in the cytosol. isopentadecanoyl-lipoteichoic acid synthesis (n=24), linked, glucose substituted (EC 2.4.1.52), encoded by 47715_._244_._peg_._1152 or 47715_._244_._peg_._1153 or 47715_._244_._peg_._1368 or 47715_._244_._peg_._1369 or 47715_._244_._peg_._2369 or 47715_._244_._peg_._2370.
- CMP-N-acetylneuraminate + GT1a <-> CMP + H+ + GQ1 in the cytosol. rxn03463 (EC 2.4.99.8), encoded by 47715_._244_._peg_._2924.
- Neu5Ac + GT1b <-> H2O + GQ1 in the cytosol. Acylneuraminyl hydrolase (EC 3.2.1.18), encoded by 47715_._244_._peg_._2778.
- H2O + LACT <-> D-Glucose + Galactose in the cytosol. Lactose galactohydrolase (EC 3.2.1.108, 3.2.1.23), encoded by 47715_._244_._peg_._1622 or 47715_._244_._peg_._1622.
- H2O + Maltopentaose <-> D-Glucose + Maltotetraose in the cytosol. Maltodextrin glucosidase (maltopentaose), encoded by 47715_._244_._peg_._1569.
- 2 H+ + 2 Glucose-1-phosphate <-> D-Glucose + D-glucose-1,6-biphosphate in the cytosol. D-Glucose-1-phosphate:D-glucose-1-phosphate 6-phosphotransferase (EC 2.7.1.41), encoded by 47715_._244_._peg_._575 or 47715_._244_._peg_._582.
- H2O + Maltohexaose <-> D-Glucose + Maltopentaose in the cytosol. Maltodextrin glucosidase (maltohexaose), encoded by 47715_._244_._peg_._1569.
- H2O + Maltotetraose <-> D-Glucose + Amylotriose in the cytosol. Maltodextrin glucosidase (maltotetraose), encoded by 47715_._244_._peg_._1569.
- D-Glucose <-> D-Fructose in the cytosol. D-glucose aldose-ketose-isomerase (EC 5.3.1.5), encoded by 47715_._244_._peg_._2002 or 47715_._244_._peg_._751.
- ATP + D-Fructose <-> ADP + H+ + D-fructose-6-phosphate in the cytosol. ATP:D-fructose 6-phosphotransferase (EC 2.7.1.1, 2.7.1.4), encoded by 47715_._244_._peg_._2479.
- ITP + D-fructose-6-phosphate <-> H+ + IDP + D-fructose-1,6-bisphosphate in the cytosol. ITP:D-fructose-6-phosphate 1-phosphotransferase (EC 2.7.1.11), encoded by 47715_._244_._peg_._2086.
- UTP + D-fructose-6-phosphate <-> UDP + H+ + D-fructose-1,6-bisphosphate in the cytosol. UTP:D-fructose-6-phosphate 1-phosphotransferase (EC 2.7.1.11), encoded by 47715_._244_._peg_._2086.
- ADP + D-fructose-6-phosphate <-> AMP + 2 H+ + D-fructose-1,6-bisphosphate in the cytosol. ADP:D-fructose-6-phosphate 1-phosphotransferase (EC 2.7.1.146), encoded by 47715_._244_._peg_._1395.
- CTP + D-fructose-6-phosphate <-> H+ + CDP + D-fructose-1,6-bisphosphate in the cytosol. CTP:D-fructose-6-phosphate 1-phosphotransferase (EC 2.7.1.11), encoded by 47715_._244_._peg_._2086.
- NAD + D-mannitol-1-phosphate <-> NADH + H+ + D-fructose-6-phosphate in the cytosol. D-Mannitol-1-phosphate:NAD+ 5-oxidoreductase (EC 1.1.1.17), encoded by 47715_._244_._peg_._300 or 47715_._244_._peg_._300.
- D-mannose-6-phosphate <-> D-fructose-6-phosphate in the cytosol. D-mannose-6-phosphate aldose-ketose-isomerase (EC 5.3.1.8), encoded by 47715_._244_._peg_._1627.
- D-glucose-6-phosphate <-> D-fructose-6-phosphate in the cytosol. D-glucose-6-phosphate aldose-ketose-isomerase (EC 5.3.1.9), encoded by 47715_._244_._peg_._2002 or 47715_._244_._peg_._751.
- H2O + Maltoheptaose <-> D-Glucose + Maltohexaose in the cytosol. Maltodextrin glucosidase (maltoheptaose), encoded by 47715_._244_._peg_._1569.